AGORA 1.03 Bacteroides sp. D2: Thiamine metabolism
Organism: Bacteroides sp. D2
8 reactions and 11 genes.

reaction | equation | compartment | EC | gene rule | PMID
AHMMPS: 4-amino-5-hydroxymethyl-2-methylpyrimidine synthetase | 5-amino-1-(5-phospho-D-ribosyl)imidazole + H2O -> 4-Amino-5-hydroxymethyl-2-methylpyrimidine + glycolaldehyde + 0.5 O2 + phosphate | cytosol | - | 556259.3.peg.4476 | -
HMPK1: hydroxymethylpyrimidine kinase (ATP) | 4-Amino-5-hydroxymethyl-2-methylpyrimidine + ATP -> 4-Amino-2-methyl-5-phosphomethylpyrimidine + ADP + H+ | cytosol | 2.7.1.49 | 556259.3.peg.4732 | -
PMPK: phosphomethylpyrimidine kinase | 4-Amino-2-methyl-5-phosphomethylpyrimidine + ATP -> 2-Methyl-4-amino-5-hydroxymethylpyrimidine diphosphate + ADP | cytosol | 2.7.4.7 | 556259.3.peg.4732 | -
TMPPP: thiamine-phosphate diphosphorylase | 2-Methyl-4-amino-5-hydroxymethylpyrimidine diphosphate + 4-Methyl-5-(2-phosphoethyl)-thiazole + H+ -> Diphosphate + Thiamin monophosphate | cytosol | 2.5.1.3 | 556259.3.peg.4473 or 556259.3.peg.4478 | -
TMPK: thiamine-phosphate kinase | ATP + Thiamin monophosphate -> ADP + Thiamine diphosphate | cytosol | 2.7.4.16 | 556259.3.peg.4805 | -
AMPMS2: 4-amino-2-methyl-5-phosphomethylpyrimidine synthetase | 5-amino-1-(5-phospho-D-ribosyl)imidazole + H2O + NAD+ -> 4-Amino-2-methyl-5-phosphomethylpyrimidine + 2 Formate + 3 H+ + NADH | cytosol | - | 556259.3.peg.4476 | -
THZPSN: thiazole phosphate synthesis | ATP + L-cysteine + 1-deoxy-D-xylulose 5-phosphate + L-tyrosine -> 4-Hydroxy-benzyl alcohol + 4-Methyl-5-(2-phosphoethyl)-thiazole + L-alanine + AMP + CO2 + H2O + H+ + Diphosphate | cytosol | - | (556259.3.peg.4456 and 556259.3.peg.4475 and 556259.3.peg.4477 and 556259.3.peg.4479) or (556259.3.peg.4474 and 556259.3.peg.4475 and 556259.3.peg.4477 and 556259.3.peg.4479) | -
TMDPK: Thiamin Pyrophosphokinase (Ec 2.7.6.2) | ATP + Thiamin -> AMP + H+ + Thiamine diphosphate | cytosol | 2.7.6.2 | 556259.3.peg.4109 | -